One subsystem of Path2Models BMID000000140517, a genome-scale metabolic model of Polynucleobacter necessarius subsp. necessarius (strain STIR1): 17 reactions and 17 genes.
The model assigns no subsystems; reactions are grouped by the KEGG pathway of their KEGG reaction, so a group may be only a fragment of its pathway. Arrows are two-way because the pipeline did not curate directions.

1. D-fructose-1,6-bisphosphate D-glyceraldehyde-3-phosphate-lyase (glycerone-phosphate-forming), EC 4.1.2.13
   D-fructofuranose 1,6-bisphosphate(4-) <-> D-glyceraldehyde 3-phosphate + glycerone phosphate  (intracellular)
   Genes: Pnec_1530
   KEGG R01068, R01070

2. 2-Phospho-D-glycerate 2,3-phosphomutase, EC 5.4.2.1, 5.4.2.4
   3-phospho-D-glycerate <-> 2-phospho-D-glycerate  (intracellular)
   Genes: Pnec_1653
   KEGG R01518

3. 2-phospho-D-glycerate hydro-lyase (phosphoenolpyruvate-forming), EC 4.2.1.11
   H2O + phosphoenolpyruvate <-> 2-phospho-D-glycerate  (intracellular)
   Genes: Pnec_0897
   KEGG R00658

4. D-Fructose-1,6-bisphosphate 1-phosphohydrolase, EC 3.1.3.11
   H2O + D-fructofuranose 1,6-bisphosphate(4-) <-> beta-D-fructofuranose 6-phosphate(2-) + phosphate  (intracellular)
   Genes: Pnec_1187
   KEGG R00762, R04780

5. ATP:D-fructose-6-phosphate 1-phosphotransferase, EC 2.7.1.11
   H(+) + D-fructofuranose 1,6-bisphosphate(4-) + ADP <-> ATP + beta-D-fructofuranose 6-phosphate(2-)  (intracellular)
   Genes: Pnec_1187
   KEGG R00756, R04779

6. Acetate:CoA ligase (AMP-forming), EC 6.2.1.1
   diphosphate(3-) + AMP + acetyl-CoA(4-) <-> CoA + acetate + ATP  (intracellular)
   Genes: Pnec_0756
   KEGG R00235

7. 3-Phosphoserine:2-oxoglutarate aminotransferase, EC 2.6.1.52
   2-oxoglutarate + O-phospho-L-serine <-> 3-phospho-hydroxypyruvate + L-glutamate  (intracellular)
   Genes: Pnec_1314
   KEGG R04173

8. O-phospho-L-serine phosphohydrolase, EC 3.1.3.2, 3.1.3.26, 3.1.3.3, 3.1.3.8
   H2O + O-phospho-L-serine <-> L-serine + phosphate  (intracellular)
   Genes: Pnec_0913
   KEGG R00582

9. 5,10-Methylenetetrahydrofolate:glycine hydroxymethyltransferase, EC 2.1.2.1
   (6R)-5,10-methylenetetrahydrofolate + H2O + glycine <-> L-serine + (6S)-5,6,7,8-tetrahydrofolate  (intracellular)
   Genes: Pnec_0307
   KEGG R00945

10. 5,10-methylenetetrahydromethanopterin:glycine hydroxymethyltransferase, EC 2.1.2.-, 2.1.2.1
   H2O + glycine + 5,10-methylenetetrahydromethanopterin(3-) <-> L-serine + 5,6,7,8-tetrahydromethanopterin(3-)  (intracellular)
   Genes: Pnec_0307
   KEGG R09099

11. L-Serine:glyoxylate aminotransferase, EC 2.6.1.45
   L-serine + glyoxylate <-> glycine + 3-hydroxypyruvate  (intracellular)
   Genes: Pnec_0307
   KEGG R00588

12. phosphate:oxaloacetate carboxy-lyase (adding phosphate;phosphoenolpyruvate-forming), EC 4.1.1.31
   H(+) + oxaloacetate + phosphate <-> CO(2) + H2O + phosphoenolpyruvate  (intracellular)
   Genes: Pnec_1782
   KEGG R00345

13. Formate:NAD+ oxidoreductase, EC 1.2.1.2
   formate + NAD(+) <-> NADH(2-) + CO(2)  (intracellular)
   Genes: Pnec_0564 or Pnec_0566
   KEGG R00519

14. pyruvate:ferredoxin 2-oxidoreductase (CoA-acetylating), EC 1.2.7.-, 1.2.7.1
   H(+) + CO(2) + reduced ferredoxin + acetyl-CoA(4-) <-> CoA + oxidized ferredoxin + pyruvate  (intracellular)
   Genes: Pnec_0996 or Pnec_1086 or Pnec_1087 or Pnec_1088
   KEGG R01196

15. ATP:pyruvate,water phosphotransferase, EC 2.7.9.2
   H2O + pyruvate + ATP <-> 2 H(+) + AMP + phosphoenolpyruvate + phosphate  (intracellular)
   Genes: Pnec_1531
   KEGG R00199

16. formate:NADP+ oxidoreductase, EC 1.2.1.2, 1.2.1.43
   formate + NADP(+) <-> CO(2) + NADPH  (intracellular)
   Genes: Pnec_0564 or Pnec_0566
   KEGG R00134

17. (S)-malate:NAD+ oxidoreductase, EC 1.1.1.299, 1.1.1.37, 1.1.1.38
   H(+) + NADH(2-) + oxaloacetate <-> NAD(+) + (S)-malate  (intracellular)
   Genes: Pnec_1065
   KEGG R00342

Subsystem: Methane metabolism